Pathway: Mismatch repair - Xanthomonas citri subsp. citri Aw12879
KEGG pathway xci03430
Organism: Xanthomonas citri subsp. citri Aw12879 (Prokaryotes > Bacteria > other Gammaproteobacteria > Xanthomonas)
Projected from a reference pathway through KEGG orthologs, so not all of it need apply to this organism.
Class: Genetic Information Processing > Replication and repair

DNA mismatch repair (MMR) is a highly conserved biological pathway that plays a key role in maintaining genomic stability. MMR corrects DNA mismatches generated during DNA replication, thereby preventing mutations from becoming permanent in dividing cells. MMR also suppresses homologous recombination and was recently shown to play a role in DNA damage signaling. Defects in MMR are associated with genome-wide instability, predisposition to certain types of cancer including HNPCC, resistance to certain chemotherapeutic agents, and abnormalities in meiosis and sterility in mammalian systems. The Escherichia coli MMR pathway has been extensively studied and is well characterized. In E. coli, the mismatch-activated MutS-MutL-ATP complex licenses MutH to incise the nearest unmethylated GATC sequence. UvrD and an exonuclease generate a gap. This gap is filled by pol III and DNA ligase. The GATC sites are then methylated by Dam. Several human MMR proteins have been identified based on their homology to E. coli MMR proteins. These include human homologs of MutS and MutL. Although E. coli MutS and MutL proteins are homodimers, human MutS and MutL homologs are heterodimers. The role of hemimethylated dGATC sites as a signal for strand discrimination is not conserved from E. coli to human. Human MMR is presumed to be nick-directed in vivo, and is thought to discriminate daughter and template strands using a strand-specific nick.

## Genes
- mutS (XCAW_03047): MutS-like ATPases involved in mismatch repair, family 2 [K03555]
- mutL (XCAW_02070): DNA mismatch repair enzyme (ATPase) [K03572]
- uvrD (XCAW_00148): Superfamily I DNA and RNA helicase [K03657; EC 5.6.2.4]
- sbcB (XCAW_02726): Exonuclease I [K01141; EC 3.1.11.1]
- xseA (XCAW_02076): Exonuclease VII, large subunit [K03601; EC 3.1.11.6]
- xseB (XCAW_01412): Exonuclease VII small subunit [K03602; EC 3.1.11.6]
- recJ (XCAW_02534): Single-stranded DNA-specific exonuclease [K07462; EC 3.1.-.-]
- ssb (XCAW_01651): Single-stranded DNA-binding protein [K03111]
- ssb (XCAW_02453): Single-stranded DNA-binding protein [K03111]
- ssb (XCAW_03182): Single-stranded DNA-binding protein [K03111]
- dnaE (XCAW_02938): DNA polymerase III alpha subunit [K02337; EC 2.7.7.7]
- dnaN (XCAW_00002): DNA polymerase sliding clamp subunit [K02338; EC 2.7.7.7]
- dnaX (XCAW_01208): DNA polymerase III subunits gamma and tau [K02343; EC 2.7.7.7]
- holA (XCAW_01395): DNA polymerase III delta subunit [K02340; EC 2.7.7.7]
- holB (XCAW_01232): ATPase involved in DNA replication [K02341; EC 2.7.7.7]
- dnaQ (XCAW_01188): DNA polymerase III epsilon subunit and related 3'-5' exonuclease [K02342; EC 2.7.7.7]
- holC (XCAW_04257): DNA polymerase III chi subunit [K02339; EC 2.7.7.7]
- lig (XCAW_02695): NAD-dependent DNA ligase (contains BRCT domain type II) [K01972; EC 6.5.1.2]
